Butanoate metabolism in an organism or community that the file does not name
Subsystem of SRR9220757.asm1 (Gibbons-Lab/2021_microbiome_course_data), a genome-scale metabolic model of an organism or community that the file does not name. It holds 15 reactions and 10 genes.
The model file names no subsystems; reactions are grouped by the subsystem or pathway that their identifiers have in BiGG, VMH, KEGG or MetaCyc, so a group may be only a fragment of its pathway.

- Butanol + NADP+ => Butanal + H+ + NADPH in the cytosol. Alcohol dehydrogenase (butanol) NADP depnedent (EC 1.1.1.-, 1.1.1.1, 1.1.1.188, 1.1.1.2, 1.1.1.21), encoded by k141_1_88.
- Butanal + H+ + NADH <=> 1-Butanol + NAD+ in the cytosol. Butanol synthase (EC 1.1.1.-), encoded by k141_1_88 or k141_44_60.
- Butanal + H+ + NADPH => 1-Butanol + NADP+ in the cytosol. Butanol synthase (NADPH) (EC 1.1.1.-, 1.1.1.1, 1.1.1.188, 1.1.1.2, 1.1.1.21), encoded by k141_1_88.
- (R)-3-Hydroxybutanoate + NAD+ <=> Acetoacetate + H+ + NADH in the cytosol. 3-HYDROXYBUTYRATE-DEHYDROGENASE-RXN (EC 1.1.1.30), encoded by k141_28_40.
- Butanoyl-CoA + H+ + NADPH => Butanal + CoA + NADP+ in the cytosol. BNOCA, encoded by k141_1_88.
- Butanoyl-CoA + H+ + NADH => Butanal + CoA + NAD+ in the cytosol. Butyryl-coA reductase (NADH) (EC 1.2.1.10, 1.2.1.57, 1.2.1.87), encoded by k141_1_88.
- ATP + Butyrate (n-C4:0) <=> ADP + Butanoyl phosphate in the cytosol. Butyrate kinase (EC 2.7.2.7), no gene assigned.
- Butanoyl-CoA + Phosphate <=> Butanoyl phosphate + CoA in the cytosol. Phosphate butyryltransferase (EC 2.3.1.19), encoded by k141_58_34.
- CO2 + H2O <=> H+ + Bicarbonate in the cytosol. HCO3 equilibration reaction (EC 4.2.1.1), spontaneous (no gene).
- Hydroxymethylglutaryl CoA => Acetoacetate + Acetyl-CoA in the cytosol. HMGL_2, encoded by k141_18_188.
- Acetaldehyde + Acetyl-CoA + H+ + NADH <=> S-acetoin + CoA + NAD+ in the cytosol. AAAN, encoded by k141_15_76 and k141_62_47 and k141_62_48.
- R Acetoin + NAD+ => Diacetyl + H+ + NADH in the cytosol. Acetoin dehydrogenase (EC 1.1.1.303), encoded by k141_55_36.
- Diacetyl + NADH + H+ => R Acetoin + NAD+ in the cytosol. ACTD_1, encoded by k141_34_156.
- R Acetoin + NADP+ => Diacetyl + H+ + NADPH in the cytosol. Acetoin dehydrogenase, encoded by k141_55_36.
- Diacetyl + NADH + H+ => S-acetoin + NAD+ in the cytosol. SAOR, encoded by k141_34_156.